One subsystem of SRR9220105.asm1 (Gibbons-Lab/2021_microbiome_course_data), a genome-scale metabolic model of an organism or community that the file does not name: 53 reactions and 41 genes.
The model file names no subsystems; reactions are grouped by the subsystem or pathway that their identifiers have in BiGG, VMH, KEGG or MetaCyc, so a group may be only a fragment of its pathway.

1. 3-hydroxyacyl-[acyl-carrier-protein] dehydratase (n-C8:0), EC 2.3.1.-, 2.3.1.85, 2.3.1.86, 4.2.1.58, 4.2.1.59, 4.2.1.61
   (R)-3-Hydroxyoctanoyl-[acyl-carrier protein] → H2O + Trans-Oct-2-enoyl-[acyl-carrier protein]  (cytosol)
   Genes: k141_250_14 or k141_401_314

2. Enoyl-[acyl-carrier-protein] reductase (NADH) (n-C8:0), EC 2.3.1.-
   H+ + Nicotinamide adenine dinucleotide - reduced + Trans-Oct-2-enoyl-[acyl-carrier protein] → Nicotinamide adenine dinucleotide + Octanoyl-ACP (n-C8:0ACP)  (cytosol)
   Genes: k141_11_64

3. Fatty-acyl-ACP hydrolase, EC 3.1.2.21
   H2O + Octanoyl-ACP (n-C8:0ACP) → Acyl carrier protein + H+ + Octanoate (n-C8:0)  (cytosol)
   Genes: k141_77_93

4. Acyl-[acyl-carrier-protein] synthetase  (n-C14:1), EC 6.2.1.20
   Acyl carrier protein + ATP + Tetradecenoate (n-C14:1) → AMP + Diphosphate + Cis-tetradec-7-enoyl-[acyl-carrier protein] (n-C14:1)  (cytosol)
   Genes: k141_279_73 or (k141_279_73 and k141_401_439)

5. Fatty-acyl-ACP hydrolase, EC 3.1.2.14
   H2O + Cis-tetradec-7-enoyl-[acyl-carrier protein] (n-C14:1) → Acyl carrier protein + H+ + Tetradecenoate (n-C14:1)  (cytosol)
   Genes: k141_107_1 or k141_77_93

6. Acyl-[acyl-carrier-protein] synthetase  (n-C16:1)
   Acyl carrier protein + ATP + Hexadecenoate (n-C16:1) → AMP + Cis-hexadec-9-enoyl-[acyl-carrier protein] (n-C16:1) + Diphosphate  (cytosol)
   Genes: k141_279_73 or (k141_279_73 and k141_401_439)

7. Fatty-acyl-ACP hydrolase, EC 3.1.2.14
   H2O + Cis-hexadec-9-enoyl-[acyl-carrier protein] (n-C16:1) → Acyl carrier protein + H+ + Hexadecenoate (n-C16:1)  (cytosol)
   Genes: k141_107_1 or k141_77_93

8. Acyl-[acyl-carrier-protein] synthetase  (n-C12:0), EC 6.2.1.
   Acyl carrier protein + ATP + Dodecanoate (n-C12:0) → AMP + Dodecanoyl-ACP (n-C12:0ACP) + Diphosphate  (cytosol)
   Genes: k141_279_73 or (k141_279_73 and k141_401_439)

9. Fatty-acyl-ACP hydrolase, EC 3.1.2.21
   Dodecanoyl-ACP (n-C12:0ACP) + H2O → Acyl carrier protein + Dodecanoate (n-C12:0) + H+  (cytosol)
   Genes: k141_107_1 or k141_77_93

10. Acyl-[acyl-carrier-protein] synthetase  (n-C8:0), EC 6.2.1.
   Acyl carrier protein + ATP + Octanoate (n-C8:0) → AMP + Octanoyl-ACP (n-C8:0ACP) + Diphosphate  (cytosol)
   Genes: k141_279_73 or (k141_279_73 and k141_401_439)

11. Enoyl-[acyl-carrier-protein] reductase (NADPH) (n-C8:0), EC 2.3.1.86
   H+ + Nicotinamide adenine dinucleotide phosphate - reduced + Trans-Oct-2-enoyl-[acyl-carrier protein] → Nicotinamide adenine dinucleotide phosphate + Octanoyl-ACP (n-C8:0ACP)  (cytosol)
   Genes: k141_11_64

12. D-alanine-D-alanine ligase (reversible), EC 6.3.2.4
   2 D-Alanine + ATP ⇌ ADP + D-Alanyl-D-alanine + H+ + Phosphate  (cytosol)
   Genes: k141_250_99 or k141_77_115

13. UDP-N-acetylmuramoyl-L-alanyl-D-glutamyl-meso-2,6-diaminopimeloyl-D-alanyl-D-alanine synthetase, EC 6.3.2.10
   D-Alanyl-D-alanine + ATP + UDP-N-acetylmuramoyl-L-alanyl-D-gamma-glutamyl-meso-2,6-diaminopimelate → ADP + H+ + Phosphate + UDP-N-acetylmuramoyl-L-alanyl-D-glutamyl-meso-2,6-diaminopimeloyl-D-alanyl-D-alanine  (cytosol)
   Genes: k141_250_105

14. Phospho-N-acetylmuramoyl-pentapeptide-transferase (meso-2,6-diaminopimelate), EC 2.7.8.13
   Undecaprenyl phosphate + UDP-N-acetylmuramoyl-L-alanyl-D-glutamyl-meso-2,6-diaminopimeloyl-D-alanyl-D-alanine → Undecaprenyl-diphospho-N-acetylmuramoyl-L-alanyl-D-glutamyl-meso-2,6-diaminopimeloyl-D-alanyl-D-alanine + UMP  (cytosol)
   Genes: k141_250_104

15. UDP-N-acetylglucosamine-N-acetylmuramyl-(pentapeptide)pyrophosphoryl-undecaprenol N-acetylglucosamine transferase, EC 2.4.1.227
   UDP-N-acetyl-D-glucosamine + Undecaprenyl-diphospho-N-acetylmuramoyl-L-alanyl-D-glutamyl-meso-2,6-diaminopimeloyl-D-alanyl-D-alanine → H+ + Undecaprenyl-diphospho-N-acetylmuramoyl-(N-acetylglucosamine)-L-ala-D-glu-meso-2,6-diaminopimeloyl-D-ala-D-ala + UDP  (cytosol)
   Genes: k141_250_101

16. Ethanolamine ammonia-lyase, EC 4.3.1.7
   Ethanolamine → Acetaldehyde + Ammonium  (cytosol)
   Genes: k141_399_144 or (k141_399_144 and k141_399_145)

17. Fatty-acid-CoA ligase (decanoate transport via vectoral Co-A coupling)
   ATP [cytosol] + Coenzyme A [cytosol] + Decanoate (n-C10:0) [periplasm] + H+ [periplasm] → AMP [cytosol] + Decanoyl-CoA (n-C10:0CoA) [cytosol] + H+ [cytosol] + Diphosphate [cytosol]
   Genes: k141_278_101 or k141_301_6 or k141_401_119

18. Fatty-acid-CoA thioesterase (decanoate), EC 3.1.2.2
   Decanoyl-CoA (n-C10:0CoA) + H2O → Coenzyme A + Decanoate (n-C10:0) + H+  (cytosol)
   Genes: k141_77_45

19. Fatty-acid-CoA ligase (dodecanoate transport via vectoral Co-A coupling)
   ATP [cytosol] + Coenzyme A [cytosol] + Dodecanoate (n-C12:0) [periplasm] + H+ [periplasm] → AMP [cytosol] + Dodecanoyl-CoA (n-C12:0CoA) [cytosol] + H+ [cytosol] + Diphosphate [cytosol]
   Genes: k141_278_101 or k141_301_6 or k141_401_119

20. Fatty-acid-CoA thioesterase (dodecanoate), EC 3.1.2.2
   Dodecanoyl-CoA (n-C12:0CoA) + H2O → Coenzyme A + Dodecanoate (n-C12:0) + H+  (cytosol)
   Genes: k141_77_45

21. Fatty-acid-CoA ligase (tetradecanoate transport via vectoral Co-A coupling)
   ATP [cytosol] + Coenzyme A [cytosol] + H+ [periplasm] + Tetradecanoate (n-C14:0) [periplasm] → AMP [cytosol] + H+ [cytosol] + Diphosphate [cytosol] + Tetradecanoyl-CoA (n-C14:0CoA) [cytosol]
   Genes: k141_278_101 or k141_301_6 or k141_401_119

22. Fatty-acid-CoA thioesterase (tetradecanoate), EC 3.1.2.2
   H2O + Tetradecanoyl-CoA (n-C14:0CoA) → Coenzyme A + H+ + Tetradecanoate (n-C14:0)  (cytosol)
   Genes: k141_77_45

23. Fatty-acid-CoA ligase (tetradecenoate transport via vectoral Co-A coupling)
   ATP [cytosol] + Coenzyme A [cytosol] + H+ [periplasm] + Tetradecenoate (n-C14:1) [periplasm] → AMP [cytosol] + H+ [cytosol] + Diphosphate [cytosol] + Tetradecenoyl-CoA (n-C14:1CoA) [cytosol]
   Genes: k141_278_101 or k141_301_6 or k141_401_119

24. Fatty-acid-CoA thioesterase (tetradecenoate)
   H2O + Tetradecenoyl-CoA (n-C14:1CoA) → Coenzyme A + H+ + Tetradecenoate (n-C14:1)  (cytosol)
   Genes: k141_77_45

25. Fatty-acid-CoA ligase (hexadecanoate transport via vectoral Co-A coupling)
   ATP [cytosol] + Coenzyme A [cytosol] + H+ [periplasm] + Hexadecanoate (n-C16:0) [periplasm] → AMP [cytosol] + H+ [cytosol] + Palmitoyl-CoA (n-C16:0CoA) [cytosol] + Diphosphate [cytosol]
   Genes: k141_278_101 or k141_301_6 or k141_401_119

26. Fatty-acid-CoA thioesterase (hexadecanoate), EC 3.1.2.2, 3.1.2.22
   H2O + Palmitoyl-CoA (n-C16:0CoA) → Coenzyme A + H+ + Hexadecanoate (n-C16:0)  (cytosol)
   Genes: k141_77_45

27. Fatty-acid-CoA ligase (hexadecenoate transport via vectoral Co-A coupling)
   ATP [cytosol] + Coenzyme A [cytosol] + H+ [periplasm] + Hexadecenoate (n-C16:1) [periplasm] → AMP [cytosol] + H+ [cytosol] + Hexadecenoyl-CoA (n-C16:1CoA) [cytosol] + Diphosphate [cytosol]
   Genes: k141_278_101 or k141_301_6 or k141_401_119

28. Fatty-acid-CoA thioesterase (hexadecenoate)
   H2O + Hexadecenoyl-CoA (n-C16:1CoA) → Coenzyme A + H+ + Hexadecenoate (n-C16:1)  (cytosol)
   Genes: k141_77_45

29. Fatty-acid-CoA ligase (octadecanoate transport via vectoral Co-A coupling)
   ATP [cytosol] + Coenzyme A [cytosol] + H+ [periplasm] + Octadecanoate (n-C18:0) [periplasm] → AMP [cytosol] + H+ [cytosol] + Diphosphate [cytosol] + Stearoyl-CoA (n-C18:0CoA) [cytosol]
   Genes: k141_278_101 or k141_301_6 or k141_401_119

30. Fatty-acid-CoA thioesterase (octadecanoate), EC 3.1.2.2
   H2O + Stearoyl-CoA (n-C18:0CoA) → Coenzyme A + H+ + Octadecanoate (n-C18:0)  (cytosol)
   Genes: k141_77_45

31. Fatty-acid-CoA ligase (octadecenoate transport via vectoral Co-A coupling)
   ATP [cytosol] + Coenzyme A [cytosol] + H+ [periplasm] + Octadecenoate (n-C18:1) [periplasm] → AMP [cytosol] + H+ [cytosol] + Octadecenoyl-CoA (n-C18:1CoA) [cytosol] + Diphosphate [cytosol]
   Genes: k141_278_101 or k141_301_6 or k141_401_119

32. Fatty-acid-CoA thioesterase (octadecenoate)
   H2O + Octadecenoyl-CoA (n-C18:1CoA) → Coenzyme A + H+ + Octadecenoate (n-C18:1)  (cytosol)
   Genes: k141_77_45

33. Fatty-acid-CoA ligase (hexanoate transport via vectoral Co-A coupling)
   ATP [cytosol] + Coenzyme A [cytosol] + H+ [periplasm] + Hexanoate (n-C6:0) [periplasm] → AMP [cytosol] + H+ [cytosol] + Hexanoyl-CoA (n-C6:0CoA) [cytosol] + Diphosphate [cytosol]
   Genes: k141_278_101 or k141_301_6 or k141_401_119

34. Fatty-acid-CoA thioesterase (hexanoate)
   H2O + Hexanoyl-CoA (n-C6:0CoA) → Coenzyme A + H+ + Hexanoate (n-C6:0)  (cytosol)
   Genes: k141_77_45

35. Fatty-acid-CoA ligase (octanoate transport via vectoral Co-A coupling)
   ATP [cytosol] + Coenzyme A [cytosol] + H+ [periplasm] + Octanoate (n-C8:0) [periplasm] → AMP [cytosol] + H+ [cytosol] + Octanoyl-CoA (n-C8:0CoA) [cytosol] + Diphosphate [cytosol]
   Genes: k141_278_101 or k141_301_6 or k141_401_119

36. Fatty-acid-CoA thioesterase (octanoate)
   H2O + Octanoyl-CoA (n-C8:0CoA) → Coenzyme A + H+ + Octanoate (n-C8:0)  (cytosol)
   Genes: k141_77_45

37. Glucosamine-1-phosphate N-acetyltransferase, EC 2.3.1.157, 2.3.1.4
   Acetyl-CoA + D-Glucosamine 1-phosphate → N-Acetyl-D-glucosamine 1-phosphate + Coenzyme A + H+  (cytosol)
   Genes: k141_160_178

38. UDP-N-acetylglucosamine diphosphorylase, EC 2.7.7.23
   N-Acetyl-D-glucosamine 1-phosphate + H+ + UTP → Diphosphate + UDP-N-acetyl-D-glucosamine  (cytosol)
   Genes: k141_160_178

39. UDP-N-acetylglucosamine 1-carboxyvinyltransferase, EC 2.5.1.7
   Phosphoenolpyruvate + UDP-N-acetyl-D-glucosamine → Phosphate + UDP-N-acetyl-3-O-(1-carboxyvinyl)-D-glucosamine  (cytosol)
   Genes: k141_420_299

40. UDP-N-acetylenolpyruvoylglucosamine reductase, EC 1.3.1.98
   H+ + Nicotinamide adenine dinucleotide phosphate - reduced + UDP-N-acetyl-3-O-(1-carboxyvinyl)-D-glucosamine → Nicotinamide adenine dinucleotide phosphate + UDP-N-acetylmuramate  (cytosol)
   Genes: k141_420_93 or k141_442_4

41. UDP-N-acetylmuramoyl-L-alanine synthetase, EC 6.3.2.8
   L-Alanine + ATP + UDP-N-acetylmuramate → ADP + H+ + Phosphate + UDP-N-acetylmuramoyl-L-alanine  (cytosol)
   Genes: k141_250_100 or k141_276_31

42. UDP-N-acetylmuramoyl-L-alanyl-D-glutamate synthetase, EC 6.3.2.9
   ATP + D-Glutamate + UDP-N-acetylmuramoyl-L-alanine → ADP + H+ + Phosphate + UDP-N-acetylmuramoyl-L-alanyl-D-glutamate  (cytosol)
   Genes: k141_250_103

43. UDP-N-acetylmuramoyl-L-alanyl-D-glutamyl-meso-2,6-diaminopimelate synthetase, EC 6.3.2.13
   Meso-2,6-Diaminoheptanedioate + ATP + UDP-N-acetylmuramoyl-L-alanyl-D-glutamate → ADP + H+ + Phosphate + UDP-N-acetylmuramoyl-L-alanyl-D-gamma-glutamyl-meso-2,6-diaminopimelate  (cytosol)
   Genes: k141_250_106

44. UTP-glucose-1-phosphate uridylyltransferase (irreversible), EC 2.7.7.64, 2.7.7.9
   D-Glucose 1-phosphate + H+ + UTP → Diphosphate + UDPglucose  (cytosol)
   Genes: k141_11_6 or k141_528_9 or (k141_11_6 and k141_5_53)

45. Glutamine-fructose-6-phosphate transaminase, EC 2.6.1.16
   D-Fructose 6-phosphate + L-Glutamine → D-Glucosamine 6-phosphate + L-Glutamate  (cytosol)
   Genes: k141_160_177

46. Phosphoglucosamine mutase, EC 5.4.2.10
   D-Glucosamine 1-phosphate ⇌ D-Glucosamine 6-phosphate  (cytosol)
   Genes: k141_420_286

47. Glutamate racemase, EC 5.1.1.3
   D-Glutamate ⇌ L-Glutamate  (cytosol)
   Genes: k141_414_2

48. Myo-inositol 1-phosphatase, EC 3.1.3.25
   H2O + 1D-myo-Inositol 1-phosphate → Myo-Inositol + Phosphate  (cytosol)
   Genes: k141_276_47 or k141_399_55

49. Undecaprenyl-diphosphatase
   H2O + Undecaprenyl diphosphate → H+ + Phosphate + Undecaprenyl phosphate  (cytosol)
   Genes: k141_11_53 or k141_420_170 or k141_5_262

50. Undecaprenyl-diphosphatase (periplasm)
   H2O + Undecaprenyl diphosphate → H+ + Phosphate + Undecaprenyl phosphate  (extracellular space)
   Genes: k141_420_170

51. GDP-mannose mannosyl hydrolase
   GDP-D-mannose + H2O → GDP + H+ + D-Mannose  (cytosol)
   Genes: k141_5_62

52. GDP-mannose phyrophosphatase, EC 3.6.1.-, 3.6.1.21
   GDP-D-mannose + H2O → GMP + 2 H+ + D-Mannose 1-phosphate  (cytosol)
   Genes: k141_399_127

53. Mannose-1-phosphate guanylyltransferase (GDP), EC 2.7.7.22
   GDP + H+ + D-Mannose 1-phosphate → GDP-D-mannose + Phosphate  (cytosol)
   Genes: k141_528_9 or k141_5_44 or k141_5_60

Subsystem: Cell Envelope Biosynthesis